Pseudomonas_aeruginosa_PAO1_SEED_model (yw595/SEED): Galactose metabolism
Organism: Pseudomonas aeruginosa PAO1
3 reactions and 3 genes.
The model file names no subsystems; reactions are grouped by the subsystem or pathway that their identifiers have in BiGG, VMH, KEGG or MetaCyc, so a group may be only a fragment of its pathway.

reaction | equation | compartment | EC | gene rule | PMID
rxn02314_2: ATP:D-tagatose-6-phosphate 1-phosphotransferase | ATP + D-Tagatose 6-phosphate <-> ADP + D-Tagatose 1,6-biphosphate | cytosol | 2.7.1.144 | fruK | -
rxn00214_2: UDPglucose 4-epimerase | UDP-glucose <-> UDP-galactose | cytosol | 5.1.3.2 | PA3141,PA4068,PA3146,PA1384 | -
rxn00701_2: UDPglucose:alpha-D-galactose-1-phosphate uridylyltransferase | UDP-glucose + D-Galactose 1-phosphate <-> UDP-galactose + Glucose-1-phosphate | cytosol | 2.7.7.12 | galU | -

Genes: fruK, PA3141,PA4068,PA3146,PA1384, galU